One subsystem of Path2Models BMID000000140561, a genome-scale metabolic model of Arcobacter nitrofigilis (strain ATCC 33309 / DSM 7299 / LMG 7604 / NCTC 12251 / CI): 3 reactions and 3 genes.
The model assigns no subsystems; reactions are grouped by the KEGG pathway of their KEGG reaction, so a group may be only a fragment of its pathway. Arrows are two-way because the pipeline did not curate directions.

1. (S)-3-Hydroxybutanoyl-CoA hydro-lyase, EC 4.2.1.-, 4.2.1.116, 4.2.1.17, 4.2.1.55
   H2O + crotonoyl-CoA(4-) <-> (S)-3-hydroxybutanoyl-CoA(4-)  (intracellular)
   Genes: Arnit_1347

2. R07833, EC 2.3.1.-
   CoA + 3-hydroxy-5- oxohexanoyl-CoA <-> acetyl-CoA(4-) + (S)-3-hydroxybutanoyl-CoA(4-)  (intracellular)
   Genes: Arnit_0347

3. Benzoyl phosphate phosphohydrolase, EC 3.6.1.7
   H2O + Benzoyl phosphate <-> 2 H(+) + benzoate + phosphate  (intracellular)
   Genes: Arnit_0343

Genes: Arnit_1347, Arnit_0343, Arnit_0347

Subsystem: Aminobenzoate degradation